# Biosynthesis of secondary metabolites - Pyricularia pennisetigena (part 2 of 3)
KEGG pathway ppei01110
Organism: Pyricularia pennisetigena (Eukaryotes > Fungi > Ascomycetes > Sordariomycetes)
Projected from a reference pathway through KEGG orthologs, so not all of it need apply to this organism.

## Ornithine-ammonia cycle (module M00978, partly present)
Step 2: L-Glutamine <=> Carbamoyl phosphate. 2 ATP + L-Glutamine + HCO3- + H2O <=> 2 ADP + Orthophosphate + L-Glutamate + Carbamoyl phosphate (R00575, EC 6.3.5.5). Catalysed by carbamoyl-phosphate synthase large subunit: PpBr36_05342; carbamoyl-phosphate synthase small subunit: PpBr36_01258; carbamoyl-phosphate synthase / aspartate carbamoyltransferase: PpBr36_01052.
Step 3: Carbamoyl phosphate <=> L-Citrulline. Carbamoyl phosphate + L-Ornithine <=> Orthophosphate + L-Citrulline (R01398, EC 2.1.3.3). Catalysed by ornithine carbamoyltransferase: PpBr36_08036.
Step 4: L-Citrulline <=> N-(L-Arginino)succinate. Reaction R01954. No gene is listed for this step.
Step 5: N-(L-Arginino)succinate <=> L-Arginine. N-(L-Arginino)succinate <=> Fumarate + L-Arginine (R01086, EC 4.3.2.1). Catalysed by argininosuccinate lyase: PpBr36_10124.
Step 6: L-Arginine <=> CO2 + Ammonia. Reaction R13308. No gene is listed for this step.

## Fusarinine C biosynthesis, ornithine => fusarinine C (module M01071, partly present)
Step 1: (R)-Mevalonate <=> Mevalonyl-CoA (R13751). Catalysed by mevalonyl-CoA ligase: PpBr36_02139.
Step 2: Mevalonyl-CoA => Anhydromevalonyl-CoA. Reaction R13752. No gene is listed for this step.
Step 3: New starting compound: L-Ornithine => N5-Hydroxy-L-ornithine. L-Ornithine + NADH + H+ + Oxygen <=> N5-Hydroxy-L-ornithine + NAD+ + H2O (R10790, EC 1.14.13.196). Catalysed by L-ornithine N5-monooxygenase: PpBr36_04702. Alternatively: Reaction R10789 (PpBr36_04702), as in step 1 of module M01070.
Step 4: Anhydromevalonyl-CoA + N5-Hydroxy-L-ornithine => N5-Anhydromevalonyl-N5-hydroxy-L-ornithine. N5-Hydroxy-L-ornithine + Anhydromevalonyl-CoA <=> N5-Anhydromevalonyl-N5-hydroxy-L-ornithine + CoA (R13753, EC 2.3.1.-). Catalysed by N5-hydroxy-L-ornithine N5-transacylase: PpBr36_02137.
Step 5: N5-Anhydromevalonyl-N5-hydroxy-L-ornithine => Fusarinine C. 3 N5-Anhydromevalonyl-N5-hydroxy-L-ornithine <=> Fusarinine C (R13754). Catalysed by fusarinine C synthase: PpBr36_00633, PpBr36_10622.

## Neurosporaxanthin biosynthesis, fungi, lycopene => neurosporaxanthin (module M01042, partly present)
Step 1: Lycopene <=> 3,4-Dehydrolycopene. Reaction R07518. No gene is listed for this step.
Step 2: 3,4-Dehydrolycopene <=> Torulene. Reaction R10508. No gene is listed for this step.
Step 3: Torulene <=> 4'-Apo-beta,psi-caroten-4'-al. Torulene + Oxygen <=> 4'-Apo-beta,psi-caroten-4'-al + 3-Methyl-2-butenal (R09782, EC 1.13.11.59). Catalysed by torulene dioxygenase: PpBr36_01466.
Step 4: 4'-Apo-beta,psi-caroten-4'-al <=> Neurosporaxanthin. 4'-Apo-beta,psi-caroten-4'-al + NAD+ + H2O <=> Neurosporaxanthin + NADH + H+ (R09783, EC 1.2.1.82). Catalysed by beta-apo-4'-carotenal oxygenase: PpBr36_01911.

## Further reactions
- Cycloartenol <=> 24-Methylidenecycloartanol. Cycloartenol + S-Adenosyl-L-methionine <=> 24-Methylidenecycloartanol + S-Adenosyl-L-homocysteine (R07481, EC 2.1.1.41). Catalysed by sterol 24-C-methyltransferase: PpBr36_03960, PpBr36_10036.
- Obtusifoliol <=> 4alpha-Methyl-5alpha-ergosta-8,14,24(28)-trien-3beta-ol. Obtusifoliol + 3 [Reduced NADPH---hemoprotein reductase] + 3 Oxygen <=> 4alpha-Methyl-5alpha-ergosta-8,14,24(28)-trien-3beta-ol + Formate + 3 [Oxidized NADPH---hemoprotein reductase] + 4 H2O (R05731, EC 1.14.14.154). Catalysed by sterol 14alpha-demethylase: PpBr36_00220.
- 4alpha-Methyl-5alpha-ergosta-8,14,24(28)-trien-3beta-ol <=> 4alpha-Methylfecosterol. 4alpha-Methyl-5alpha-ergosta-8,14,24(28)-trien-3beta-ol + NADPH + H+ <=> 4alpha-Methylfecosterol + NADP+ (R07483, EC 1.3.1.70). Catalysed by Delta14-sterol reductase: PpBr36_10782.
- 4alpha-Methylfecosterol <=> 24-Methylenelophenol (R07484, EC 5.3.3.5). Catalysed by cholestenol Delta-isomerase: PpBr36_00283, PpBr36_00536.
- Delta7-Avenasterol <=> 5-Dehydroavenasterol. Delta7-Avenasterol + 2 Ferrocytochrome b5 + Oxygen + 2 H+ <=> 5-Dehydroavenasterol + 2 Ferricytochrome b5 + 2 H2O (R07486, EC 1.14.19.20). Catalysed by Delta7-sterol 5-desaturase: PpBr36_00503.
- 5-Dehydroavenasterol <=> Isofucosterol (R07487, EC 1.3.1.21). Catalysed by 7-dehydrocholesterol reductase: PpBr36_04241.
- Isofucosterol <=> beta-Sitosterol. Isofucosterol + NADPH + H+ <=> beta-Sitosterol + NADP+ (R07488, EC 1.3.1.-). Catalysed by Delta24-sterol reductase: PpBr36_03320.
- 5-Dehydroepisterol <=> 24-Methylenecholesterol (R07492, EC 1.3.1.21). Catalysed by 7-dehydrocholesterol reductase: PpBr36_04241.
- 24-Methylenecholesterol <=> Campesterol. 24-Methylenecholesterol + NADPH + H+ <=> Campesterol + NADP+ (R07493, EC 1.3.1.-). Catalysed by Delta24-sterol reductase: PpBr36_03320.
- Norsolorinic acid <=> (1'S)-Averantin. (1'S)-Averantin + NADP+ <=> Norsolorinic acid + NADPH + H+ (R10309, EC 1.1.1.349). Catalysed by norsolorinic acid ketoreductase: PpBr36_02616, PpBr36_09608.
- 6-Demethylsterigmatocystin <=> Sterigmatocystin. S-Adenosyl-L-methionine + 6-Demethylsterigmatocystin <=> S-Adenosyl-L-homocysteine + Sterigmatocystin (R03112, EC 2.1.1.109). Catalysed by demethylsterigmatocystin 6-O-methyltransferase: PpBr36_10627.
- 3-Oxo-OPC8-CoA <=> OPC6-CoA. OPC6-CoA + Acetyl-CoA <=> CoA + 3-Oxo-OPC8-CoA (R07891, EC 2.3.1.16). Catalysed by acetyl-CoA acyltransferase 1: PpBr36_03142, PpBr36_04068, PpBr36_10166.
- 3-Oxo-OPC6-CoA <=> OPC4-CoA. OPC4-CoA + Acetyl-CoA <=> CoA + 3-Oxo-OPC6-CoA (R07895, EC 2.3.1.16). Catalysed by acetyl-CoA acyltransferase 1: PpBr36_03142, PpBr36_04068, PpBr36_10166.
- 3-Oxo-OPC4-CoA <=> (+)-7-Isojasmonic acid CoA. (+)-7-Isojasmonic acid CoA + Acetyl-CoA <=> CoA + 3-Oxo-OPC4-CoA (R07899, EC 2.3.1.16). Catalysed by acetyl-CoA acyltransferase 1: PpBr36_03142, PpBr36_04068, PpBr36_10166.
- L-Phenylalanine <=> trans-Cinnamate. L-Phenylalanine <=> trans-Cinnamate + Ammonia (R00697, EC 4.3.1.24). Catalysed by phenylalanine ammonia-lyase: PpBr36_04848.
- 4-Coumarate <=> p-Coumaroyl-CoA. ATP + 4-Coumarate + CoA <=> AMP + Diphosphate + p-Coumaroyl-CoA (R01616, EC 6.2.1.12). Catalysed by 4-coumarate--CoA ligase: PpBr36_04690.
- Geranylgeranyl diphosphate <=> ent-Copalyl diphosphate (R02068, EC 5.5.1.13). Catalysed by ent-copalyl diphosphate/ent-kaurene synthase: PpBr36_10643.
- ent-Copalyl diphosphate <=> ent-Kaurene. ent-Copalyl diphosphate <=> ent-Kaurene + Diphosphate (R05092, EC 4.2.3.19). Catalysed by ent-copalyl diphosphate/ent-kaurene synthase: PpBr36_10643.
- ent-Kaurene <=> Kaur-16-en-18-ol. ent-Kaurene + [Reduced NADPH---hemoprotein reductase] + Oxygen <=> Kaur-16-en-18-ol + [Oxidized NADPH---hemoprotein reductase] + H2O (R06291, EC 1.14.14.86). Catalysed by ent-kaurene oxidase: PpBr36_02038.
- Kaur-16-en-18-ol <=> Kaur-16-en-18-al. Kaur-16-en-18-ol + [Reduced NADPH---hemoprotein reductase] + Oxygen <=> Kaur-16-en-18-al + [Oxidized NADPH---hemoprotein reductase] + 2 H2O (R06292, EC 1.14.14.86). Catalysed by ent-kaurene oxidase: PpBr36_02038.
- Kaur-16-en-18-al <=> Kaur-16-en-18-oic acid. Kaur-16-en-18-al + [Reduced NADPH---hemoprotein reductase] + Oxygen <=> Kaur-16-en-18-oic acid + [Oxidized NADPH---hemoprotein reductase] + H2O (R06293, EC 1.14.14.86). Catalysed by ent-kaurene oxidase: PpBr36_02038.
- 4-Hydroxybenzoate + all-trans-Polyprenyl diphosphate <=> 4-Hydroxy-3-polyprenylbenzoate. all-trans-Polyprenyl diphosphate + 4-Hydroxybenzoate <=> 4-Hydroxy-3-polyprenylbenzoate + Diphosphate (R05000, EC 2.5.1.39). Catalysed by 4-hydroxybenzoate polyprenyltransferase: PpBr36_08073.
- 2-Methoxy-6-all-trans-polyprenyl-1,4-benzoquinol <=> 5-Methoxy-2-methyl-3-(all-trans-polyprenyl)benzene-1,4-diol. S-Adenosyl-L-methionine + 2-Methoxy-6-all-trans-polyprenyl-1,4-benzoquinol <=> S-Adenosyl-L-homocysteine + 5-Methoxy-2-methyl-3-(all-trans-polyprenyl)benzene-1,4-diol (R09737, EC 2.1.1.201). Catalysed by 2-methoxy-6-polyprenyl-1,4-benzoquinol methylase: PpBr36_04298.
- D-Fructose 6-phosphate <=> D-Mannose 6-phosphate. D-Mannose 6-phosphate <=> D-Fructose 6-phosphate (R00772, EC 5.3.1.8). Catalysed by mannose-6-phosphate isomerase: PpBr36_10709.
- D-Mannose 6-phosphate <=> D-Mannose 1-phosphate (R01818, EC 5.4.2.8). Catalysed by phosphomannomutase: PpBr36_01154.
- D-Mannose 1-phosphate <=> GDP-mannose. GTP + D-Mannose 1-phosphate <=> Diphosphate + GDP-mannose (R00885, EC 2.7.7.13). Catalysed by mannose-1-phosphate guanylyltransferase: PpBr36_00799, PpBr36_02762.
- L-Methionine <=> S-Adenosyl-L-methionine. Orthophosphate + Diphosphate + S-Adenosyl-L-methionine <=> ATP + L-Methionine + H2O (R00177, EC 2.5.1.6). Catalysed by S-adenosylmethionine synthetase: PpBr36_08766.
- L-Aspartate 4-semialdehyde <=> (2S,4S)-4-Hydroxy-2,3,4,5-tetrahydrodipicolinate. L-Aspartate 4-semialdehyde + Pyruvate <=> (2S,4S)-4-Hydroxy-2,3,4,5-tetrahydrodipicolinate + H2O (R10147, EC 4.3.3.7). Catalysed by 4-hydroxy-tetrahydrodipicolinate synthase: PpBr36_06903.
- Amylose <=> Starch (R02110, EC 2.4.1.18). Catalysed by 1,4-alpha-glucan branching enzyme: PpBr36_06312.
- Chanoclavine-I <=> Chanoclavine-I aldehyde. Chanoclavine-I + NAD+ <=> Chanoclavine-I aldehyde + NADH + H+ (R10128, EC 1.1.1.332). Catalysed by chanoclavine-I dehydrogenase: PpBr36_06906.
- L-Arogenate <=> L-Phenylalanine. L-Arogenate <=> L-Phenylalanine + H2O + CO2 (R00691, EC 4.2.1.51, 4.2.1.91). Catalysed by cyclohexadienyl dehydratase: PpBr36_00951; prephenate dehydratase: PpBr36_05844.
- O-Acetyl-L-serine + Hydrogen sulfide <=> L-Cysteine. O-Acetyl-L-serine + Hydrogen sulfide <=> L-Cysteine + Acetate (R00897, EC 2.5.1.47). Catalysed by cysteine synthase: PpBr36_05720, PpBr36_06057; O-acetylhomoserine/O-acetylserine sulfhydrylase: PpBr36_01832.
- 3-Dehydroshikimate <=> 3,4-Dihydroxybenzoate. 3-Dehydroshikimate <=> 3,4-Dihydroxybenzoate + H2O (R01627, EC 4.2.1.118). Catalysed by 3-dehydroshikimate dehydratase: PpBr36_03789.
- L-Histidine => Hercynine. L-Histidine + 3 S-Adenosyl-L-methionine + H+ <=> Hercynine + 3 S-Adenosyl-L-homocysteine (R01169, EC 2.1.1.44). Catalysed by L-histidine Nalpha-methyltransferase / hercynylcysteine S-oxide synthase: PpBr36_02899.
- 24-Methylenecholesterol <=> 24-epi-Campesterol. 24-Methylenecholesterol + NADPH + H+ <=> 24-epi-Campesterol + NADP+ (R11096, EC 1.3.1.-). Catalysed by Delta24-sterol reductase: PpBr36_03320.
- trans,trans-Farnesyl diphosphate <=> ditrans,polycis-Polyprenyl diphosphate. trans,trans-Farnesyl diphosphate + n Isopentenyl diphosphate <=> ditrans,polycis-Polyprenyl diphosphate + n Diphosphate (R05556, EC 2.5.1.87). Catalysed by dehydrodolichyl diphosphate syntase complex subunit NUS1: PpBr36_05375.
- trans,trans-Farnesyl diphosphate <=> all-trans-Hexaprenyl diphosphate. trans,trans-Farnesyl diphosphate + 3 Isopentenyl diphosphate <=> all-trans-Hexaprenyl diphosphate + 3 Diphosphate (R09245, EC 2.5.1.83). Catalysed by hexaprenyl diphosphate synthase: PpBr36_06486.
- trans,trans-Farnesyl diphosphate <=> S-Farnesyl protein. trans,trans-Farnesyl diphosphate + Protein-cysteine <=> S-Farnesyl protein + Diphosphate (R09844, EC 2.5.1.58). Catalysed by protein farnesyltransferase subunit beta: PpBr36_00795.
- S-Farnesyl protein <=> Protein C-terminal S-farnesyl-L-cysteine. S-Farnesyl protein + H2O <=> Protein C-terminal S-farnesyl-L-cysteine + Peptide (R09845, EC 3.4.24.84). Catalysed by STE24 endopeptidase: PpBr36_07428; intramembrane prenyl-peptidase: PpBr36_00527.
- Protein C-terminal S-farnesyl-L-cysteine <=> Protein C-terminal S-farnesyl-L-cysteine methyl ester. S-Adenosyl-L-methionine + Protein C-terminal S-farnesyl-L-cysteine <=> S-Adenosyl-L-homocysteine + Protein C-terminal S-farnesyl-L-cysteine methyl ester (R04496, EC 2.1.1.100). Catalysed by protein-S-isoprenylcysteine O-methyltransferase: PpBr36_03715.
- Lanosterol <=> 4,4-Dimethyl-5alpha-cholesta-8,14,24-trien-3beta-ol. Lanosterol + 6 Reduced ferredoxin + 6 H+ + 3 Oxygen <=> 4,4-Dimethyl-5alpha-cholesta-8,14,24-trien-3beta-ol + Formate + 6 Oxidized ferredoxin + 4 H2O (R12323, EC 1.14.15.36). Catalysed by sterol 14alpha-demethylase: PpBr36_00220.
- Zymosterol <=> 5alpha-Cholest-8-en-3beta-ol. Zymosterol + NADPH + H+ <=> 5alpha-Cholest-8-en-3beta-ol + NADP+ (R07498, EC 1.3.1.72). Catalysed by Delta24-sterol reductase: PpBr36_03320.
- Acyl-carrier protein + Malonyl-CoA <=> Malonyl-[acyl-carrier protein]. Malonyl-CoA + Acyl-carrier protein <=> CoA + Malonyl-[acyl-carrier protein] (R01626, EC 2.3.1.39). Catalysed by [acyl-carrier-protein] S-malonyltransferase: PpBr36_01936.
- Acetyl-CoA + Oxaloacetate <=> Citrate. ATP + Citrate + CoA <=> ADP + Orthophosphate + Acetyl-CoA + Oxaloacetate (R00352, EC 2.3.3.8). Catalysed by ATP citrate (pro-S)-lyase: PpBr36_07209, PpBr36_07210.
- Acetyl-CoA <=> Malonyl-CoA. ATP + Acetyl-CoA + HCO3- <=> ADP + Orthophosphate + Malonyl-CoA (R00742, EC 6.4.1.2). Catalysed by acetyl-CoA carboxylase / biotin carboxylase 1: PpBr36_02570.
- Acetaldehyde <=> Acetate. Acetaldehyde + NAD+ + H2O <=> Acetate + NADH + H+ (R00710, EC 1.2.1.3). Catalysed by aldehyde dehydrogenase (NAD+): PpBr36_03388, PpBr36_04368, PpBr36_06149, PpBr36_08425.
- Acetate <=> Acetyl-CoA. ATP + Acetate + CoA <=> AMP + Diphosphate + Acetyl-CoA (R00235, EC 6.2.1.1). Catalysed by acetyl-CoA synthetase: PpBr36_06328.
- Propanoyl-CoA + Acetyl-CoA <=> 2-Methylacetoacetyl-CoA. Propanoyl-CoA + Acetyl-CoA <=> CoA + 2-Methylacetoacetyl-CoA (R00927, EC 2.3.1.16). Catalysed by acetyl-CoA acyltransferase 1: PpBr36_03142, PpBr36_04068, PpBr36_10166.
- cis-beta-D-Glucosyl-2-hydroxycinnamate <=> cis-2-Hydroxycinnamate. cis-beta-D-Glucosyl-2-hydroxycinnamate + H2O <=> cis-2-Hydroxycinnamate + D-Glucose (R04998, EC 3.2.1.21). Catalysed by beta-glucosidase: PpBr36_00472; beta-glucosidase: PpBr36_00909, PpBr36_00953, PpBr36_01413, PpBr36_01549, PpBr36_02548, PpBr36_04126, PpBr36_04692, PpBr36_04863, PpBr36_04885, PpBr36_05083, PpBr36_06647, PpBr36_07609, PpBr36_09567, PpBr36_10835.
- trans-Cinnamate <=> Cinnamoyl-CoA. ATP + trans-Cinnamate + CoA <=> AMP + Diphosphate + Cinnamoyl-CoA (R02255, EC 6.2.1.12). Catalysed by 4-coumarate--CoA ligase: PpBr36_04690.
- Very-long-chain acyl-CoA + Malonyl-CoA <=> Very-long-chain 3-oxoacyl-CoA. Very-long-chain acyl-CoA + Malonyl-CoA <=> Very-long-chain 3-oxoacyl-CoA + CO2 + CoA (R10825, EC 2.3.1.199). Catalysed by fatty acid elongase 3: PpBr36_01921.
- Malonyl-CoA <=> Dodecanoyl-[acyl-carrier protein]. Malonyl-CoA + Acetyl-CoA <=> Dodecanoyl-[acyl-carrier protein] (R11671). Catalysed by 3-oxoacyl-[acyl-carrier protein] reductase: PpBr36_01858, PpBr36_07147, PpBr36_08872; [acyl-carrier-protein] S-malonyltransferase: PpBr36_01936.
- 4-Hydroxybenzoate + all-trans-Nonaprenyl diphosphate <=> 3-Nonaprenyl-4-hydroxybenzoate. all-trans-Nonaprenyl diphosphate + 4-Hydroxybenzoate <=> Diphosphate + 3-Nonaprenyl-4-hydroxybenzoate (R07273, EC 2.5.1.39). Catalysed by 4-hydroxybenzoate polyprenyltransferase: PpBr36_08073.
- Dihydrodemethylsterigmatocystin <=> Dihydrosterigmatocystin. S-Adenosyl-L-methionine + Dihydrodemethylsterigmatocystin <=> S-Adenosyl-L-homocysteine + Dihydrosterigmatocystin (R10403, EC 2.1.1.109). Catalysed by demethylsterigmatocystin 6-O-methyltransferase: PpBr36_10627.
- L-Aspartate <=> Oxaloacetate. L-Aspartate + 2-Oxoglutarate <=> Oxaloacetate + L-Glutamate (R00355, EC 2.6.1.1). Catalysed by aspartate aminotransferase, cytoplasmic: PpBr36_03441, PpBr36_04641; aspartate aminotransferase, mitochondrial: PpBr36_06126.
- Oxaloacetate <=> Phosphoenolpyruvate. ATP + Oxaloacetate <=> ADP + Phosphoenolpyruvate + CO2 (R00341, EC 4.1.1.49). Catalysed by phosphoenolpyruvate carboxykinase (ATP): PpBr36_08719.
- Pyruvate <=> Phosphoenolpyruvate. ATP + Pyruvate <=> ADP + Phosphoenolpyruvate (R00200, EC 2.7.1.40). Catalysed by pyruvate kinase: PpBr36_01491.
- Pyruvate <=> Acetyl-CoA. Pyruvate + CoA + NAD+ <=> Acetyl-CoA + CO2 + NADH + H+ (R00209, EC 1.2.1.104). Catalysed by pyruvate dehydrogenase E1 component subunit alpha: PpBr36_05958; pyruvate dehydrogenase E1 component subunit beta: PpBr36_10035; pyruvate dehydrogenase E2 component (dihydrolipoyllysine-residue acetyltransferase): PpBr36_04059.
- Caffeate <=> Caffeoyl-CoA. ATP + Caffeate + CoA <=> AMP + Diphosphate + Caffeoyl-CoA (R01943, EC 6.2.1.12). Catalysed by 4-coumarate--CoA ligase: PpBr36_04690.
- Ferulate <=> Feruloyl-CoA. ATP + Ferulate + CoA <=> AMP + Diphosphate + Feruloyl-CoA (R02194, EC 6.2.1.12). Catalysed by 4-coumarate--CoA ligase: PpBr36_04690.
- Sinapyl alcohol <=> Syringyl lignin (R03919, EC 1.11.1.21). Catalysed by catalase-peroxidase: PpBr36_04016, PpBr36_04784.
- Sinapate <=> Sinapoyl-CoA. ATP + Sinapate + CoA <=> AMP + Diphosphate + Sinapoyl-CoA (R02221, EC 6.2.1.12). Catalysed by 4-coumarate--CoA ligase: PpBr36_04690.
- 5-Hydroxyferulic acid <=> 5-Hydroxyferuloyl-CoA. 5-Hydroxyferulic acid + CoA + ATP <=> 5-Hydroxyferuloyl-CoA + AMP + Diphosphate (R06583, EC 6.2.1.12). Catalysed by 4-coumarate--CoA ligase: PpBr36_04690.
- Dopamine <=> 3,4-Dihydroxyphenylacetaldehyde. Dopamine + H2O + Oxygen <=> 3,4-Dihydroxyphenylacetaldehyde + Ammonia + Hydrogen peroxide (R04300, EC 1.4.3.21). Catalysed by primary-amine oxidase: PpBr36_00010, PpBr36_02627, PpBr36_02682, PpBr36_06474, PpBr36_09752, PpBr36_10087.
- L-Tyrosine <=> 3-(4-Hydroxyphenyl)pyruvate. L-Tyrosine + H2O + Oxygen <=> 3-(4-Hydroxyphenyl)pyruvate + Ammonia + Hydrogen peroxide (R00729, EC 1.4.3.2). Catalysed by L-amino-acid oxidase: PpBr36_00898, PpBr36_02533, PpBr36_07936.
- L-Tyrosine <=> 3,4-Dihydroxy-L-phenylalanine. L-Tyrosine + Oxygen <=> 3,4-Dihydroxy-L-phenylalanine + H2O (R00731, EC 1.14.18.1). Catalysed by tyrosinase: PpBr36_00685, PpBr36_01090, PpBr36_02328, PpBr36_02685, PpBr36_02731, PpBr36_03009, PpBr36_04432, PpBr36_05465, PpBr36_05572, PpBr36_10017, PpBr36_10043, PpBr36_10084, PpBr36_10675, PpBr36_10726.
- L-Tyrosine <=> 3-(4-Hydroxyphenyl)pyruvate. L-Tyrosine + 2-Oxoglutarate <=> 3-(4-Hydroxyphenyl)pyruvate + L-Glutamate (R00734, EC 2.6.1.1, 2.6.1.5, 2.6.1.57, 2.6.1.9). Catalysed by histidinol-phosphate aminotransferase: PpBr36_04680; aromatic amino acid aminotransferase I / 2-aminoadipate transaminase: PpBr36_07692; aspartate aminotransferase, cytoplasmic: PpBr36_03441, PpBr36_04641; aspartate aminotransferase, mitochondrial: PpBr36_06126.
- Tyramine <=> Dopamine. Tyramine + Oxygen + NADH + H+ <=> Dopamine + NAD+ + H2O (R02383, EC 1.14.18.1). Catalysed by tyrosinase: PpBr36_00685, PpBr36_01090, PpBr36_02328, PpBr36_02685, PpBr36_02731, PpBr36_03009, PpBr36_04432, PpBr36_05465, PpBr36_05572, PpBr36_10017, PpBr36_10043, PpBr36_10084, PpBr36_10675, PpBr36_10726.
- Coniferyl alcohol <=> Guaiacyl lignin (R02596, EC 1.11.1.21). Catalysed by catalase-peroxidase: PpBr36_04016, PpBr36_04784.
- 4-Coumaryl alcohol <=> p-Hydroxyphenyl lignin (R04007, EC 1.11.1.21). Catalysed by catalase-peroxidase: PpBr36_04016, PpBr36_04784.
- Geranylgeranyl diphosphate <=> all-trans-Hexaprenyl diphosphate. Geranylgeranyl diphosphate + 2 Isopentenyl diphosphate <=> all-trans-Hexaprenyl diphosphate + 2 Diphosphate (R09246, EC 2.5.1.82). Catalysed by hexaprenyl diphosphate synthase: PpBr36_06486.
- Dimethylallyl diphosphate <=> tRNA containing 6-isopentenyladenosine. Dimethylallyl diphosphate + tRNA adenine <=> Diphosphate + tRNA containing 6-isopentenyladenosine (R01122, EC 2.5.1.75). Catalysed by tRNA dimethylallyltransferase: PpBr36_03223.
- Dimethylallyl diphosphate <=> N6-(delta2-Isopentenyl)-adenosine 5'-monophosphate. Dimethylallyl diphosphate + AMP <=> Diphosphate + N6-(delta2-Isopentenyl)-adenosine 5'-monophosphate (R04038, EC 2.5.1.27). Catalysed by adenylate dimethylallyltransferase (cytokinin synthase): PpBr36_10100.
- Dimethylallyl diphosphate <=> Isopentenyladenosine-5'-triphosphate. Dimethylallyl diphosphate + ATP <=> Isopentenyladenosine-5'-triphosphate + Diphosphate (R08051, EC 2.5.1.112). Catalysed by adenylate dimethylallyltransferase (cytokinin synthase): PpBr36_10100.
- Menaquinone <=> Menaquinol. Menaquinone + H+ + NADH <=> Menaquinol + NAD+ (R02964, EC 1.6.5.2). Catalysed by NAD(P)H dehydrogenase (quinone): PpBr36_01088.
- Phylloquinol <=> Phylloquinone. Phylloquinone + NADH + H+ <=> Phylloquinol + NAD+ (R03816, EC 1.6.5.2). Catalysed by NAD(P)H dehydrogenase (quinone): PpBr36_01088.
- L-Glutamate <=> 2-Oxoglutarate. 2 L-Glutamate + NAD+ <=> L-Glutamine + 2-Oxoglutarate + NADH + H+ (R00093, EC 1.4.1.14). Catalysed by glutamate synthase (NADH): PpBr36_01824.
- 2-Oxoglutarate <=> (R)-2-Hydroxybutane-1,2,4-tricarboxylate. Acetyl-CoA + H2O + 2-Oxoglutarate <=> (R)-2-Hydroxybutane-1,2,4-tricarboxylate + CoA (R00271, EC 2.3.3.14). Catalysed by homocitrate synthase: PpBr36_08045.
- (R)-2-Hydroxybutane-1,2,4-tricarboxylate <=> (Z)-But-1-ene-1,2,4-tricarboxylate. (R)-2-Hydroxybutane-1,2,4-tricarboxylate <=> (Z)-But-1-ene-1,2,4-tricarboxylate + H2O (R03444, EC 4.2.1.-). Catalysed by homoaconitase: PpBr36_10836.
- 2-Oxoglutarate <=> Succinyl-CoA. 2-Oxoglutarate + CoA + NAD+ <=> Succinyl-CoA + CO2 + NADH + H+ (R08549, EC 1.2.1.105). Catalysed by 2-oxoglutarate dehydrogenase E1 component: PpBr36_06275; 2-oxoglutarate dehydrogenase E2 component (dihydrolipoamide succinyltransferase): PpBr36_06273.
- L-Glutamate <=> L-Glutamyl 5-phosphate. ATP + L-Glutamate <=> ADP + L-Glutamyl 5-phosphate (R00239, EC 2.7.2.11). Catalysed by glutamate 5-kinase: PpBr36_08688.
- L-Glutamate <=> N-Acetyl-L-glutamate. Acetyl-CoA + L-Glutamate <=> CoA + N-Acetyl-L-glutamate (R00259, EC 2.3.1.1). Catalysed by amino-acid N-acetyltransferase: PpBr36_01026; glutamate N-acetyltransferase / amino-acid N-acetyltransferase: PpBr36_04699.
- N-Acetyl-L-glutamate <=> N-Acetyl-L-glutamate 5-phosphate. ATP + N-Acetyl-L-glutamate <=> ADP + N-Acetyl-L-glutamate 5-phosphate (R02649, EC 2.7.2.8). Catalysed by N-acetyl-gamma-glutamyl-phosphate reductase / acetylglutamate kinase: PpBr36_09744.
- Uroporphyrinogen I <=> Coproporphyrinogen I. Uroporphyrinogen I <=> Coproporphyrinogen I + 4 CO2 (R04972, EC 4.1.1.37). Catalysed by uroporphyrinogen decarboxylase: PpBr36_01142.
- Coproporphyrinogen III <=> Coproporphyrin III. Coproporphyrinogen III + 3 Oxygen <=> Coproporphyrin III + 3 Hydrogen peroxide (R04178, EC 1.3.3.15). Catalysed by protoporphyrinogen/coproporphyrinogen III oxidase: PpBr36_07696.
- Heme <=> Heme O. Heme + H2O + trans,trans-Farnesyl diphosphate <=> Heme O + Diphosphate (R07411, EC 2.5.1.141). Catalysed by heme o synthase: PpBr36_02769.
- Heme O <=> Heme A. Heme O + H2O + 2 Acceptor <=> Heme A + 2 Reduced acceptor (R07412, EC 1.17.99.9). Catalysed by heme a synthase: PpBr36_03339.
- 3-Phospho-D-glycerate <=> 3-Phospho-D-glyceroyl phosphate. ATP + 3-Phospho-D-glycerate <=> ADP + 3-Phospho-D-glyceroyl phosphate (R01512, EC 2.7.2.3). Catalysed by phosphoglycerate kinase: PpBr36_03436.
- 3-Phospho-D-glycerate <=> 3-Phosphonooxypyruvate. 3-Phospho-D-glycerate + NAD+ <=> 3-Phosphonooxypyruvate + NADH + H+ (R01513, EC 1.1.1.95). Catalysed by D-3-phosphoglycerate dehydrogenase / 2-oxoglutarate reductase: PpBr36_01849, PpBr36_07398.
- L-Serine <=> Pyruvate. L-Serine <=> Pyruvate + Ammonia (R00220, EC 4.3.1.17, 4.3.1.19). Catalysed by threonine dehydratase: PpBr36_01868, PpBr36_03155; L-serine/L-threonine ammonia-lyase: PpBr36_07427.
- L-Serine <=> O-Phospho-L-serine. O-Phospho-L-serine + H2O <=> L-Serine + Orthophosphate (R00582, EC 3.1.3.3). Catalysed by phosphoserine phosphatase: PpBr36_05661.
- O-Phospho-L-serine <=> 3-Phosphonooxypyruvate. O-Phospho-L-serine + 2-Oxoglutarate <=> 3-Phosphonooxypyruvate + L-Glutamate (R04173, EC 2.6.1.52). Catalysed by phosphoserine aminotransferase: PpBr36_04538.
- L-Serine <=> L-Cysteine. L-Serine + Hydrogen sulfide <=> L-Cysteine + H2O (R00891, EC 4.2.1.22). Catalysed by cystathionine beta-synthase: PpBr36_02258.
- L-Serine <=> L-Cystathionine. L-Serine + L-Homocysteine <=> L-Cystathionine + H2O (R01290, EC 4.2.1.22). Catalysed by cystathionine beta-synthase: PpBr36_02258.
- L-Cystathionine <=> L-Cysteine. L-Cystathionine + H2O <=> L-Cysteine + Ammonia + 2-Oxobutanoate (R01001, EC 4.4.1.1). Catalysed by cystathionine gamma-lyase: PpBr36_00118.
- L-Cystathionine <=> L-Homocysteine. L-Cystathionine + H2O <=> L-Homocysteine + Ammonia + Pyruvate (R01286, EC 4.4.1.13). Catalysed by cysteine-S-conjugate beta-lyase: PpBr36_01704.
- 2-Oxo-5-methylthiopentanoic acid <=> Homomethionine. 2-Oxo-5-methylthiopentanoic acid + L-Amino acid <=> Homomethionine + 2-Oxo acid (R08622, EC 2.6.1.-). Catalysed by branched-chain amino acid aminotransferase: PpBr36_07081, PpBr36_08197, PpBr36_10520.
- L-Homocysteine <=> L-Methionine. 5-Methyltetrahydropteroyltri-L-glutamate + L-Homocysteine <=> Tetrahydropteroyltri-L-glutamate + L-Methionine (R04405, EC 2.1.1.14). Catalysed by 5-methyltetrahydropteroyltriglutamate--homocysteine methyltransferase: PpBr36_07203.
- L-Homocysteine <=> L-Methionine. S-Methyl-L-methionine + L-Homocysteine <=> 2 L-Methionine (R11063, EC 2.1.1.10). Catalysed by homocysteine S-methyltransferase: PpBr36_04707.
- 2-Phospho-D-glycerate <=> Phosphoenolpyruvate. 2-Phospho-D-glycerate <=> Phosphoenolpyruvate + H2O (R00658, EC 4.2.1.11). Catalysed by enolase 1/2/3: PpBr36_05273.
- 2-Phospho-D-glycerate <=> 3-Phospho-D-glycerate (R01518, EC 5.4.2.12). Catalysed by 2,3-bisphosphoglycerate-independent phosphoglycerate mutase: PpBr36_08237.
- Ammonia <=> L-Glutamine. L-Glutamine + H2O <=> L-Glutamate + Ammonia (R00256, EC 6.3.5.5). Catalysed by carbamoyl-phosphate synthase large subunit: PpBr36_05342; carbamoyl-phosphate synthase small subunit: PpBr36_01258; carbamoyl-phosphate synthase / aspartate carbamoyltransferase: PpBr36_01052.
- L-Proline <=> (S)-1-Pyrroline-5-carboxylate. L-Proline + NAD+ <=> (S)-1-Pyrroline-5-carboxylate + NADH + H+ (R01248, EC 1.5.1.2). Catalysed by pyrroline-5-carboxylate reductase: PpBr36_05963.
- L-Proline <=> (S)-1-Pyrroline-5-carboxylate. L-Proline + NADP+ <=> (S)-1-Pyrroline-5-carboxylate + NADPH + H+ (R01251, EC 1.5.1.2). Catalysed by pyrroline-5-carboxylate reductase: PpBr36_05963.
- ATP + Glycerol <=> ADP + sn-Glycerol 3-phosphate (R00847, EC 2.7.1.30). Catalysed by glycerol kinase: PpBr36_00790, PpBr36_10231.
- Links sn-Glycerol 3-phosphate and Glycerol. sn-Glycerol 3-phosphate + H2O <=> Glycerol + Orthophosphate (R00841, EC 3.1.3.21). Catalysed by glycerol-1-phosphatase: PpBr36_08961.
- ATP + Glycerone <=> ADP + Glycerone phosphate (R01011, EC 2.7.1.29). Catalysed by triose/dihydroxyacetone kinase / FAD-AMP lyase (cyclizing): PpBr36_04491, PpBr36_09502.
- ADP <=> ATP. ATP + H2O <=> ADP + Orthophosphate (R00086, EC 3.6.1.5). Catalysed by Golgi apyrase: PpBr36_01707.
- Links 1-Acylglycerol and Glycerol. 1-Acylglycerol + H2O <=> Glycerol + Fatty acid (R01351, EC 3.1.1.23). Catalysed by acylglycerol lipase: PpBr36_04475; acylglycerol lipase: PpBr36_02441.
- Links D-Glyceraldehyde and D-Glycerate. D-Glyceraldehyde + NAD+ + H2O <=> D-Glycerate + NADH + H+ (R01752, EC 1.2.1.3). Catalysed by aldehyde dehydrogenase (NAD+): PpBr36_03388, PpBr36_04368, PpBr36_06149, PpBr36_08425.
- Links Triacylglycerol and 1,2-Diacyl-sn-glycerol. Triacylglycerol + H2O <=> 1,2-Diacyl-sn-glycerol + Fatty acid (R02250, EC 3.1.1.3). Catalysed by triacylglycerol lipase: PpBr36_08361; TAG lipase / steryl ester hydrolase / phospholipase A2 / LPA acyltransferase: PpBr36_02759; TAG lipase / lysophosphatidylethanolamine acyltransferase: PpBr36_07656.
- 1,2-Diacyl-sn-glycerol <=> Phosphatidate. Phosphatidate + H2O <=> 1,2-Diacyl-sn-glycerol + Orthophosphate (R02239, EC 3.1.3.4). Catalysed by phosphatidate phosphatase LPIN: PpBr36_00822; diacylglycerol diphosphate phosphatase / phosphatidate phosphatase: PpBr36_02075.
- Phosphatidylserine <=> Phosphatidylethanolamine. Phosphatidylserine <=> Phosphatidylethanolamine + CO2 (R02055, EC 4.1.1.65). Catalysed by phosphatidylserine decarboxylase: PpBr36_01669, PpBr36_07541.
- Phosphatidylethanolamine <=> Phosphatidate. Phosphatidylethanolamine + H2O <=> Ethanolamine + Phosphatidate (R02051, EC 3.1.4.4). Catalysed by phospholipase D1/2: PpBr36_02623, PpBr36_03014, PpBr36_08179.
- Phosphatidate <=> CDP-diacylglycerol. CTP + Phosphatidate <=> Diphosphate + CDP-diacylglycerol (R01799, EC 2.7.7.41). Catalysed by phosphatidate cytidylyltransferase: PpBr36_04150.
- Phosphatidylcholine <=> Phosphatidate. Phosphatidylcholine + H2O <=> Phosphatidate + Choline (R01310, EC 3.1.4.4). Catalysed by phospholipase D1/2: PpBr36_02623, PpBr36_03014, PpBr36_08179.
- Phosphatidate <=> 1-Acyl-sn-glycerol 3-phosphate. Phosphatidate + CoA <=> 1-Acyl-sn-glycerol 3-phosphate + Acyl-CoA (R02241, EC 2.3.1.51). Catalysed by lysophosphatidate acyltransferase: PpBr36_03720; lysophospholipid acyltransferase: PpBr36_00530; TAG lipase / steryl ester hydrolase / phospholipase A2 / LPA acyltransferase: PpBr36_02759; 1-acylglycerol-3-phosphate O-acyltransferase: PpBr36_07827.
- Links 1,2-Diacyl-sn-glycerol and Triacylglycerol. Phospholipid + 1,2-Diacyl-sn-glycerol <=> Lysophospholipid + Triacylglycerol (R05333, EC 2.3.1.158). Catalysed by phospholipid:diacylglycerol acyltransferase: PpBr36_06697.
- Links Triacylglycerol and 1,2-Diacyl-sn-glycerol. Triacylglycerol + CoA <=> 1,2-Diacyl-sn-glycerol + Acyl-CoA (R02251, EC 2.3.1.20). Catalysed by diacylglycerol O-acyltransferase 1: PpBr36_03710.
- 1,2-Diacyl-sn-glycerol <=> Phosphatidate. CTP + 1,2-Diacyl-sn-glycerol <=> CDP + Phosphatidate (R09944, EC 2.7.1.174). Catalysed by diacylglycerol kinase (CTP): PpBr36_06995.
- Phosphatidylcholine <=> (9Z,12Z,15Z)-Octadecatrienoic acid. Phosphatidylcholine + H2O <=> 1-Acyl-sn-glycero-3-phosphocholine + (9Z,12Z,15Z)-Octadecatrienoic acid (R07859, EC 3.1.1.4). Catalysed by TAG lipase / steryl ester hydrolase / phospholipase A2 / LPA acyltransferase: PpBr36_02759; cytosolic phospholipase A2: PpBr36_01039.
- Phosphatidylethanolamine <=> Phosphatidyl-N-methylethanolamine. S-Adenosyl-L-methionine + Phosphatidylethanolamine <=> S-Adenosyl-L-homocysteine + Phosphatidyl-N-methylethanolamine (R02056, EC 2.1.1.17). Catalysed by phosphatidylethanolamine/phosphatidyl-N-methylethanolamine N-methyltransferase: PpBr36_00805; phosphatidylethanolamine N-methyltransferase: PpBr36_01739.
- Phosphatidyl-N-methylethanolamine <=> Phosphatidyl-N-dimethylethanolamine. S-Adenosyl-L-methionine + Phosphatidyl-N-methylethanolamine <=> S-Adenosyl-L-homocysteine + Phosphatidyl-N-dimethylethanolamine (R03424, EC 2.1.1.71). Catalysed by phosphatidylethanolamine/phosphatidyl-N-methylethanolamine N-methyltransferase: PpBr36_00805.
- Phosphatidyl-N-dimethylethanolamine <=> Phosphatidylcholine. S-Adenosyl-L-methionine + Phosphatidyl-N-dimethylethanolamine <=> S-Adenosyl-L-homocysteine + Phosphatidylcholine (R01320, EC 2.1.1.71). Catalysed by phosphatidylethanolamine/phosphatidyl-N-methylethanolamine N-methyltransferase: PpBr36_00805.
